Organism: Saccharomyces cerevisiae
Category: Metabolic

Description
The biosynthesis of cardiolipin (CL) begins in the endoplasmic reticulum. Glycerone phosphate interacts with an NADPH resulting in the release of NADP and glycerol 3-phosphate. Glycerol 3-phosphate reacts with glycerol-3-phosphate O-acyltransferase resulting in the release of 1-acyl-sn-glycerol 3-phosphate (lysophosphatidic acid or LysoPA). The resulting compound reacts with an acyl-CoA via lysophosphatidate acyltransferase, resulting in the release of a phosphatidic acid (PA or 1,2-diacyl-sn-glycerol 3-phosphate). Phosphatidic acid is transported to the mitochondrial outer membrane. Once in, it gets transported into the mitochondrial inner membrane. The phosphatidic acid reacts with cytidine triphosphate through a phosphatidate cytidyltransferase resulting in the release of a CDP-diacylglycerol (CDP-DG). The resulting compound reacts with a glycerol 3-phosphate through a CDP-diacylglycerol-glycerol-3-phosphate 3-phosphatidyltransferase resulting in the release of cytidine monophosphate and phosphatidylglycerophosphate (PGP). PGP reacts with phosphatidylglycerophosphatase GEP4 resulting in the release of phosphatidylglycerol (PG). PG reacts with a CDP-DG through a cardiolipin synthase resulting in the release of CL and cytidine monophosphate. Cardiolipin remodelling begins with the removal of an acyl chain to form 1-monolysocardiolipin (1-MLCL) via the lipase Cld1p. This is followed by the enzyme Taz1p transferring an acyl chain from a phospholipid (e.g. phosphatidylcholine) to reform cardiolipin.

Proteins
Glycerol-3-phosphate O-acyltransferase 2 (GPT2, P36148); Glycerol-3-phosphate O-acyltransferase 1 (SCT1, P32784); acyl-CoA:lyso-phospholipid acyltransferase (ALE1, Q08548); Probable 1-acyl-sn-glycerol-3-phosphate acyltransferase (SLC1, P33333); Lipase 4 (TGL4, P36165); Lysophosphatidic acid:oleoyl-CoA acyltransferase 1 (LOA1, Q06508); Lipase 5 (TGL5, Q12043); CDP-diacylglycerol--glycerol-3-phosphate 3-phosphatidyltransferase (PGS1, P25578); Phosphatidate cytidylyltransferase, mitochondrial (TAM41, P53230); Phosphatidylglycerophosphatase GEP4, mitochondrial (GEP4, P38812); Protein UPS1, mitochondrial (UPS1, Q05776); Mitochondrial distribution and morphology protein 34 (MDM34, P53083); Phosphatidate cytidylyltransferase (CDS1, P38221); Mitochondrial distribution and morphology protein 35 (MDM35, O60200); Maintenance of mitochondrial morphology protein 1 (MMM1, P41800); Mitochondrial distribution and morphology protein 10 (MDM10, P18409); Mitochondrial distribution and morphology protein 12 (MDM12, Q92328); Cardiolipin synthase (CMP-forming) (CRD1, Q07560); lipase Cldp1 (CENPK1137D_3078, N1P9W4); transacylase Taz1p (CENPK1137D_1833, N1NWI7)

Metabolites
(2E)-Hexadecenoyl-CoA; 1-MLCL(0:0/16:0/16:0/16:0); 1-palmitoylglycerol 3-phosphate; 2-MLCL(16:0/16:0/16:0/0:0); CDP-DG(15:1(9Z)/16:0); CDP-DG(16:0/23:1(9Z)); CL(15:1(9Z)/16:0/16:0/23:1(9Z)); Coenzyme A; Cytidine monophosphate; Cytidine triphosphate; Glycerol 3-phosphate; Glycerone phosphate; Hydrogen Ion; NADP; NADPH; PA(15:1(9Z)/16:0); PG(15:1(9Z)/16:0); PGP(15:1(9Z)/16:0); Palmityl-CoA; Phosphate; Pyrophosphate; Water

Reactions and transport
1. Hydrogen Ion + Glycerone phosphate + NADPH => NADP + Glycerol 3-phosphate
2. (2E)-Hexadecenoyl-CoA + Glycerol 3-phosphate => Coenzyme A + 1-palmitoylglycerol 3-phosphate; catalyst: Glycerol-3-phosphate O-acyltransferase (GPT2, SCT1)
3. Palmityl-CoA + 1-palmitoylglycerol 3-phosphate => Coenzyme A + PA(15:1(9Z)/16:0); catalyst: oleoyl-CoA: lysophosphatidate acyltransferase (LOA1, ALE1, TGL4, SLC1, TGL5)
4. Transport: PA(15:1(9Z)/16:0) [Mitochondrial Outer Membrane] => PA(15:1(9Z)/16:0) [Inner Membrane]; transporter: Ups1/Mdm35p heterodimer (UPS1, MDM35)
5. Transport: PA(15:1(9Z)/16:0) [Endoplasmic Reticulum] => PA(15:1(9Z)/16:0) [Mitochondrial Outer Membrane]; transporter: ERMES COMPLEX (MMM1, MDM12, MDM10, MDM34)
6. Cytidine triphosphate + Hydrogen Ion + PA(15:1(9Z)/16:0) => CDP-DG(15:1(9Z)/16:0) + Pyrophosphate; catalyst: Phosphatidate cytidylyltransferase (CDS1, TAM41); EC 2.7.7.41
7. CDP-DG(15:1(9Z)/16:0) + Glycerol 3-phosphate => Cytidine monophosphate + PGP(15:1(9Z)/16:0) + Hydrogen Ion; catalyst: CDP-diacylglycerol--glycerol-3-phosphate 3-phosphatidyltransferase (PGS1); EC 2.7.8.5
8. PGP(15:1(9Z)/16:0) + Water => PG(15:1(9Z)/16:0) + Phosphate; catalyst: Phosphatidylglycerophosphatase GEP4, mitochondrial (GEP4); EC 3.1.3.27
9. PG(15:1(9Z)/16:0) + CDP-DG(16:0/23:1(9Z)) => Cytidine monophosphate + Hydrogen Ion + CL(15:1(9Z)/16:0/16:0/23:1(9Z)); catalyst: Cardiolipin synthase (CMP-forming) (CRD1); EC 2.7.8.41
10. CL(15:1(9Z)/16:0/16:0/23:1(9Z)) => CL(15:1(9Z)/16:0/16:0/23:1(9Z)) (the change is not specified)
11. CL(15:1(9Z)/16:0/16:0/23:1(9Z)) => 1-MLCL(0:0/16:0/16:0/16:0); catalyst: lipase Cldp1 (CENPK1137D_3078)
12. 1-MLCL(0:0/16:0/16:0/16:0) => 2-MLCL(16:0/16:0/16:0/0:0)
13. 2-MLCL(16:0/16:0/16:0/0:0) => 2-MLCL(16:0/16:0/16:0/0:0) (the change is not specified)
14. 2-MLCL(16:0/16:0/16:0/0:0) => CL(15:1(9Z)/16:0/16:0/23:1(9Z)); catalyst: transacylase Taz1p (CENPK1137D_1833)

Pathway: Cardiolipin Biosynthesis CL(15:1(9Z)/16:0/16:0/23:1(9Z)) (SMP0011461, PW012319)